modelKMX_Amylase (edkerk/pcSecYeastSpecies): Transport (part 99 of 102)
Organism: an organism or community that the file does not name
21476 reactions and 269 genes.
The model file names no subsystems; reactions are grouped by the subsystem or pathway that their identifiers have in BiGG, VMH, KEGG or MetaCyc, so a group may be only a fragment of its pathway.

- KLMA_30093_folding [cell envelope] => r 1460 18 fwd complex [cytoplasm]. r_1460_18_fwd_complex_formation, no gene assigned.
- KLMA_30093_folding [cell envelope] => r 1460 18 rvs complex [cytoplasm]. r_1460_18_rvs_complex_formation, no gene assigned.
- KLMA_20795_folding [cell envelope] => r 1460 19 fwd complex [cytoplasm]. r_1460_19_fwd_complex_formation, no gene assigned.
- KLMA_20795_folding [cell envelope] => r 1460 19 rvs complex [cytoplasm]. r_1460_19_rvs_complex_formation, no gene assigned.
- KLMA_70354_folding [cell envelope] => r 1460 1 fwd complex [cytoplasm]. r_1460_1_fwd_complex_formation, no gene assigned.
- KLMA_70354_folding [cell envelope] => r 1460 1 rvs complex [cytoplasm]. r_1460_1_rvs_complex_formation, no gene assigned.
- KLMA_20485_folding [cell envelope] => r 1460 20 fwd complex [cytoplasm]. r_1460_20_fwd_complex_formation, no gene assigned.
- KLMA_20485_folding [cell envelope] => r 1460 20 rvs complex [cytoplasm]. r_1460_20_rvs_complex_formation, no gene assigned.
- KLMA_50433_folding [cell envelope] => r 1460 24 fwd complex [cytoplasm]. r_1460_24_fwd_complex_formation, no gene assigned.
- KLMA_50433_folding [cell envelope] => r 1460 24 rvs complex [cytoplasm]. r_1460_24_rvs_complex_formation, no gene assigned.
- KLMA_50232_folding [cell envelope] => r 1463 9 rvs complex [cytoplasm]. r_1463_9_rvs_complex_formation, no gene assigned.
- KLMA_60041_folding [cell envelope] => r 1464 15 fwd complex [cytoplasm]. r_1464_15_fwd_complex_formation, no gene assigned.
- KLMA_60041_folding [cell envelope] => r 1464 15 rvs complex [cytoplasm]. r_1464_15_rvs_complex_formation, no gene assigned.
- KLMA_30093_folding [cell envelope] => r 1464 18 fwd complex [cytoplasm]. r_1464_18_fwd_complex_formation, no gene assigned.
- KLMA_30093_folding [cell envelope] => r 1464 18 rvs complex [cytoplasm]. r_1464_18_rvs_complex_formation, no gene assigned.
- KLMA_20795_folding [cell envelope] => r 1464 19 fwd complex [cytoplasm]. r_1464_19_fwd_complex_formation, no gene assigned.
- KLMA_20795_folding [cell envelope] => r 1464 19 rvs complex [cytoplasm]. r_1464_19_rvs_complex_formation, no gene assigned.
- KLMA_70354_folding [cell envelope] => r 1464 1 fwd complex [cytoplasm]. r_1464_1_fwd_complex_formation, no gene assigned.
- KLMA_70354_folding [cell envelope] => r 1464 1 rvs complex [cytoplasm]. r_1464_1_rvs_complex_formation, no gene assigned.
- KLMA_20485_folding [cell envelope] => r 1464 20 fwd complex [cytoplasm]. r_1464_20_fwd_complex_formation, no gene assigned.
- KLMA_20485_folding [cell envelope] => r 1464 20 rvs complex [cytoplasm]. r_1464_20_rvs_complex_formation, no gene assigned.
- KLMA_50232_folding [cell envelope] => r 1464 23 fwd complex [cytoplasm]. r_1464_23_fwd_complex_formation, no gene assigned.
- KLMA_50232_folding [cell envelope] => r 1464 23 rvs complex [cytoplasm]. r_1464_23_rvs_complex_formation, no gene assigned.
- KLMA_10532_folding [cell envelope] => r 1464 24 fwd complex [cytoplasm]. r_1464_24_fwd_complex_formation, no gene assigned.
- KLMA_10532_folding [cell envelope] => r 1464 24 rvs complex [cytoplasm]. r_1464_24_rvs_complex_formation, no gene assigned.
- KLMA_50433_folding [cell envelope] => r 1464 25 fwd complex [cytoplasm]. r_1464_25_fwd_complex_formation, no gene assigned.
- KLMA_50433_folding [cell envelope] => r 1464 25 rvs complex [cytoplasm]. r_1464_25_rvs_complex_formation, no gene assigned.
- KLMA_40123_folding [cell envelope] => r 1464 3 fwd complex [cytoplasm]. r_1464_3_fwd_complex_formation, no gene assigned.
- KLMA_40123_folding [cell envelope] => r 1464 3 rvs complex [cytoplasm]. r_1464_3_rvs_complex_formation, no gene assigned.
- KLMA_10394_folding [cell envelope] => r 1464 6 fwd complex [cytoplasm]. r_1464_6_fwd_complex_formation, no gene assigned.
- KLMA_10394_folding [cell envelope] => r 1464 6 rvs complex [cytoplasm]. r_1464_6_rvs_complex_formation, no gene assigned.
- KLMA_10071_folding [cell envelope] => r 1464 7 fwd complex [cytoplasm]. r_1464_7_fwd_complex_formation, no gene assigned.
- KLMA_10071_folding [cell envelope] => r 1464 7 rvs complex [cytoplasm]. r_1464_7_rvs_complex_formation, no gene assigned.
- KLMA_80054_folding [cell envelope] => r 1464 8 fwd complex [cytoplasm]. r_1464_8_fwd_complex_formation, no gene assigned.
- KLMA_80054_folding [cell envelope] => r 1464 8 rvs complex [cytoplasm]. r_1464_8_rvs_complex_formation, no gene assigned.
- KLMA_30073_folding [cell envelope] => r 1465 15 fwd complex [cytoplasm]. r_1465_15_fwd_complex_formation, no gene assigned.
- KLMA_30073_folding [cell envelope] => r 1465 15 rvs complex [cytoplasm]. r_1465_15_rvs_complex_formation, no gene assigned.
- KLMA_50232_folding [cell envelope] => r 1465 17 fwd complex [cytoplasm]. r_1465_17_fwd_complex_formation, no gene assigned.
- KLMA_50232_folding [cell envelope] => r 1465 17 rvs complex [cytoplasm]. r_1465_17_rvs_complex_formation, no gene assigned.
- KLMA_10532_folding [cell envelope] => r 1465 18 fwd complex [cytoplasm]. r_1465_18_fwd_complex_formation, no gene assigned.
- KLMA_10532_folding [cell envelope] => r 1465 18 rvs complex [cytoplasm]. r_1465_18_rvs_complex_formation, no gene assigned.
- KLMA_40123_folding [cell envelope] => r 1465 2 fwd complex [cytoplasm]. r_1465_2_fwd_complex_formation, no gene assigned.
- KLMA_40123_folding [cell envelope] => r 1465 2 rvs complex [cytoplasm]. r_1465_2_rvs_complex_formation, no gene assigned.
- KLMA_10394_folding [cell envelope] => r 1465 5 fwd complex [cytoplasm]. r_1465_5_fwd_complex_formation, no gene assigned.
- KLMA_10394_folding [cell envelope] => r 1465 5 rvs complex [cytoplasm]. r_1465_5_rvs_complex_formation, no gene assigned.
- KLMA_10071_folding [cell envelope] => r 1465 6 fwd complex [cytoplasm]. r_1465_6_fwd_complex_formation, no gene assigned.
- KLMA_10071_folding [cell envelope] => r 1465 6 rvs complex [cytoplasm]. r_1465_6_rvs_complex_formation, no gene assigned.
- KLMA_80054_folding [cell envelope] => r 1465 7 fwd complex [cytoplasm]. r_1465_7_fwd_complex_formation, no gene assigned.
- KLMA_80054_folding [cell envelope] => r 1465 7 rvs complex [cytoplasm]. r_1465_7_rvs_complex_formation, no gene assigned.
- KLMA_70354_folding [cell envelope] => r 1466 1 fwd complex [cytoplasm]. r_1466_1_fwd_complex_formation, no gene assigned.
- KLMA_70354_folding [cell envelope] => r 1466 1 rvs complex [cytoplasm]. r_1466_1_rvs_complex_formation, no gene assigned.
- KLMA_60531_folding [cell envelope] => r 1466 2 fwd complex [cytoplasm]. r_1466_2_fwd_complex_formation, no gene assigned.
- KLMA_60531_folding [cell envelope] => r 1466 2 rvs complex [cytoplasm]. r_1466_2_rvs_complex_formation, no gene assigned.
- KLMA_60041_folding [cell envelope] => r 1466 4 fwd complex [cytoplasm]. r_1466_4_fwd_complex_formation, no gene assigned.
- KLMA_60041_folding [cell envelope] => r 1466 4 rvs complex [cytoplasm]. r_1466_4_rvs_complex_formation, no gene assigned.
- KLMA_30093_folding [cell envelope] => r 1466 5 fwd complex [cytoplasm]. r_1466_5_fwd_complex_formation, no gene assigned.
- KLMA_30093_folding [cell envelope] => r 1466 5 rvs complex [cytoplasm]. r_1466_5_rvs_complex_formation, no gene assigned.
- KLMA_20795_folding [cell envelope] => r 1466 6 fwd complex [cytoplasm]. r_1466_6_fwd_complex_formation, no gene assigned.
- KLMA_20795_folding [cell envelope] => r 1466 6 rvs complex [cytoplasm]. r_1466_6_rvs_complex_formation, no gene assigned.
- KLMA_20485_folding [cell envelope] => r 1466 7 fwd complex [cytoplasm]. r_1466_7_fwd_complex_formation, no gene assigned.
- KLMA_20485_folding [cell envelope] => r 1466 7 rvs complex [cytoplasm]. r_1466_7_rvs_complex_formation, no gene assigned.
- KLMA_50433_folding [cell envelope] => r 1466 9 fwd complex [cytoplasm]. r_1466_9_fwd_complex_formation, no gene assigned.
- KLMA_50433_folding [cell envelope] => r 1466 9 rvs complex [cytoplasm]. r_1466_9_rvs_complex_formation, no gene assigned.
- KLMA_60041_folding [cell envelope] => r 1467 11 fwd complex [cytoplasm]. r_1467_11_fwd_complex_formation, no gene assigned.
- KLMA_60041_folding [cell envelope] => r 1467 11 rvs complex [cytoplasm]. r_1467_11_rvs_complex_formation, no gene assigned.
- KLMA_30093_folding [cell envelope] => r 1467 12 fwd complex [cytoplasm]. r_1467_12_fwd_complex_formation, no gene assigned.
- KLMA_30093_folding [cell envelope] => r 1467 12 rvs complex [cytoplasm]. r_1467_12_rvs_complex_formation, no gene assigned.
- KLMA_20795_folding [cell envelope] => r 1467 13 fwd complex [cytoplasm]. r_1467_13_fwd_complex_formation, no gene assigned.
- KLMA_20795_folding [cell envelope] => r 1467 13 rvs complex [cytoplasm]. r_1467_13_rvs_complex_formation, no gene assigned.
- KLMA_20485_folding [cell envelope] => r 1467 14 fwd complex [cytoplasm]. r_1467_14_fwd_complex_formation, no gene assigned.
- KLMA_20485_folding [cell envelope] => r 1467 14 rvs complex [cytoplasm]. r_1467_14_rvs_complex_formation, no gene assigned.
- KLMA_50433_folding [cell envelope] => r 1467 17 fwd complex [cytoplasm]. r_1467_17_fwd_complex_formation, no gene assigned.
- KLMA_50433_folding [cell envelope] => r 1467 17 rvs complex [cytoplasm]. r_1467_17_rvs_complex_formation, no gene assigned.
- KLMA_70354_folding [cell envelope] => r 1467 1 fwd complex [cytoplasm]. r_1467_1_fwd_complex_formation, no gene assigned.
- KLMA_70354_folding [cell envelope] => r 1467 1 rvs complex [cytoplasm]. r_1467_1_rvs_complex_formation, no gene assigned.
- KLMA_60531_folding [cell envelope] => r 1467 4 fwd complex [cytoplasm]. r_1467_4_fwd_complex_formation, no gene assigned.
- KLMA_60531_folding [cell envelope] => r 1467 4 rvs complex [cytoplasm]. r_1467_4_rvs_complex_formation, no gene assigned.
- KLMA_30073_folding [cell envelope] => r 1468 15 fwd complex [cytoplasm]. r_1468_15_fwd_complex_formation, no gene assigned.
- KLMA_30073_folding [cell envelope] => r 1468 15 rvs complex [cytoplasm]. r_1468_15_rvs_complex_formation, no gene assigned.
- KLMA_50232_folding [cell envelope] => r 1468 17 fwd complex [cytoplasm]. r_1468_17_fwd_complex_formation, no gene assigned.
- KLMA_50232_folding [cell envelope] => r 1468 17 rvs complex [cytoplasm]. r_1468_17_rvs_complex_formation, no gene assigned.
- KLMA_10532_folding [cell envelope] => r 1468 18 fwd complex [cytoplasm]. r_1468_18_fwd_complex_formation, no gene assigned.
- KLMA_10532_folding [cell envelope] => r 1468 18 rvs complex [cytoplasm]. r_1468_18_rvs_complex_formation, no gene assigned.
- KLMA_40123_folding [cell envelope] => r 1468 2 fwd complex [cytoplasm]. r_1468_2_fwd_complex_formation, no gene assigned.
- KLMA_40123_folding [cell envelope] => r 1468 2 rvs complex [cytoplasm]. r_1468_2_rvs_complex_formation, no gene assigned.
- KLMA_10394_folding [cell envelope] => r 1468 5 fwd complex [cytoplasm]. r_1468_5_fwd_complex_formation, no gene assigned.
- KLMA_10394_folding [cell envelope] => r 1468 5 rvs complex [cytoplasm]. r_1468_5_rvs_complex_formation, no gene assigned.
- KLMA_10071_folding [cell envelope] => r 1468 6 fwd complex [cytoplasm]. r_1468_6_fwd_complex_formation, no gene assigned.
- KLMA_10071_folding [cell envelope] => r 1468 6 rvs complex [cytoplasm]. r_1468_6_rvs_complex_formation, no gene assigned.
- KLMA_80054_folding [cell envelope] => r 1468 7 fwd complex [cytoplasm]. r_1468_7_fwd_complex_formation, no gene assigned.
- KLMA_80054_folding [cell envelope] => r 1468 7 rvs complex [cytoplasm]. r_1468_7_rvs_complex_formation, no gene assigned.
- KLMA_30073_folding [cell envelope] => r 1469 15 fwd complex [cytoplasm]. r_1469_15_fwd_complex_formation, no gene assigned.
- KLMA_30073_folding [cell envelope] => r 1469 15 rvs complex [cytoplasm]. r_1469_15_rvs_complex_formation, no gene assigned.
- KLMA_50232_folding [cell envelope] => r 1469 17 fwd complex [cytoplasm]. r_1469_17_fwd_complex_formation, no gene assigned.
- KLMA_50232_folding [cell envelope] => r 1469 17 rvs complex [cytoplasm]. r_1469_17_rvs_complex_formation, no gene assigned.
- KLMA_10532_folding [cell envelope] => r 1469 18 fwd complex [cytoplasm]. r_1469_18_fwd_complex_formation, no gene assigned.
- KLMA_10532_folding [cell envelope] => r 1469 18 rvs complex [cytoplasm]. r_1469_18_rvs_complex_formation, no gene assigned.
- KLMA_40123_folding [cell envelope] => r 1469 2 fwd complex [cytoplasm]. r_1469_2_fwd_complex_formation, no gene assigned.
- KLMA_40123_folding [cell envelope] => r 1469 2 rvs complex [cytoplasm]. r_1469_2_rvs_complex_formation, no gene assigned.
- KLMA_60074_folding [cell envelope] => r 1469 3 fwd complex [cytoplasm]. r_1469_3_fwd_complex_formation, no gene assigned.
- KLMA_60074_folding [cell envelope] => r 1469 3 rvs complex [cytoplasm]. r_1469_3_rvs_complex_formation, no gene assigned.
- KLMA_10394_folding [cell envelope] => r 1469 5 fwd complex [cytoplasm]. r_1469_5_fwd_complex_formation, no gene assigned.
- KLMA_10394_folding [cell envelope] => r 1469 5 rvs complex [cytoplasm]. r_1469_5_rvs_complex_formation, no gene assigned.
- KLMA_10071_folding [cell envelope] => r 1469 6 fwd complex [cytoplasm]. r_1469_6_fwd_complex_formation, no gene assigned.
- KLMA_10071_folding [cell envelope] => r 1469 6 rvs complex [cytoplasm]. r_1469_6_rvs_complex_formation, no gene assigned.
- KLMA_80054_folding [cell envelope] => r 1469 7 fwd complex [cytoplasm]. r_1469_7_fwd_complex_formation, no gene assigned.
- KLMA_80054_folding [cell envelope] => r 1469 7 rvs complex [cytoplasm]. r_1469_7_rvs_complex_formation, no gene assigned.
- KLMA_10532_folding [cell envelope] => r 1470 10 fwd complex [cytoplasm]. r_1470_10_fwd_complex_formation, no gene assigned.
- KLMA_10532_folding [cell envelope] => r 1470 10 rvs complex [cytoplasm]. r_1470_10_rvs_complex_formation, no gene assigned.
- KLMA_40123_folding [cell envelope] => r 1470 1 fwd complex [cytoplasm]. r_1470_1_fwd_complex_formation, no gene assigned.
- KLMA_40123_folding [cell envelope] => r 1470 1 rvs complex [cytoplasm]. r_1470_1_rvs_complex_formation, no gene assigned.
- KLMA_60074_folding [cell envelope] => r 1470 2 fwd complex [cytoplasm]. r_1470_2_fwd_complex_formation, no gene assigned.
- KLMA_60074_folding [cell envelope] => r 1470 2 rvs complex [cytoplasm]. r_1470_2_rvs_complex_formation, no gene assigned.
- KLMA_10394_folding [cell envelope] => r 1470 3 fwd complex [cytoplasm]. r_1470_3_fwd_complex_formation, no gene assigned.
- KLMA_10394_folding [cell envelope] => r 1470 3 rvs complex [cytoplasm]. r_1470_3_rvs_complex_formation, no gene assigned.
- KLMA_10071_folding [cell envelope] => r 1470 4 fwd complex [cytoplasm]. r_1470_4_fwd_complex_formation, no gene assigned.
- KLMA_10071_folding [cell envelope] => r 1470 4 rvs complex [cytoplasm]. r_1470_4_rvs_complex_formation, no gene assigned.
- KLMA_80054_folding [cell envelope] => r 1470 5 fwd complex [cytoplasm]. r_1470_5_fwd_complex_formation, no gene assigned.
- KLMA_80054_folding [cell envelope] => r 1470 5 rvs complex [cytoplasm]. r_1470_5_rvs_complex_formation, no gene assigned.
- KLMA_30073_folding [cell envelope] => r 1470 7 fwd complex [cytoplasm]. r_1470_7_fwd_complex_formation, no gene assigned.
- KLMA_30073_folding [cell envelope] => r 1470 7 rvs complex [cytoplasm]. r_1470_7_rvs_complex_formation, no gene assigned.
- KLMA_50232_folding [cell envelope] => r 1470 9 fwd complex [cytoplasm]. r_1470_9_fwd_complex_formation, no gene assigned.
- KLMA_50232_folding [cell envelope] => r 1470 9 rvs complex [cytoplasm]. r_1470_9_rvs_complex_formation, no gene assigned.
- KLMA_30073_folding [cell envelope] => r 1471 16 fwd complex [cytoplasm]. r_1471_16_fwd_complex_formation, no gene assigned.
- KLMA_30073_folding [cell envelope] => r 1471 16 rvs complex [cytoplasm]. r_1471_16_rvs_complex_formation, no gene assigned.
- KLMA_30073_folding [cell envelope] => r 1472 16 fwd complex [cytoplasm]. r_1472_16_fwd_complex_formation, no gene assigned.
- KLMA_30073_folding [cell envelope] => r 1472 16 rvs complex [cytoplasm]. r_1472_16_rvs_complex_formation, no gene assigned.
- KLMA_30073_folding [cell envelope] => r 1473 15 fwd complex [cytoplasm]. r_1473_15_fwd_complex_formation, no gene assigned.
- KLMA_30073_folding [cell envelope] => r 1473 15 rvs complex [cytoplasm]. r_1473_15_rvs_complex_formation, no gene assigned.
- KLMA_50232_folding [cell envelope] => r 1473 18 fwd complex [cytoplasm]. r_1473_18_fwd_complex_formation, no gene assigned.
- KLMA_50232_folding [cell envelope] => r 1473 18 rvs complex [cytoplasm]. r_1473_18_rvs_complex_formation, no gene assigned.
- KLMA_10532_folding [cell envelope] => r 1473 19 fwd complex [cytoplasm]. r_1473_19_fwd_complex_formation, no gene assigned.
- KLMA_10532_folding [cell envelope] => r 1473 19 rvs complex [cytoplasm]. r_1473_19_rvs_complex_formation, no gene assigned.
- KLMA_40123_folding [cell envelope] => r 1473 2 fwd complex [cytoplasm]. r_1473_2_fwd_complex_formation, no gene assigned.
- KLMA_40123_folding [cell envelope] => r 1473 2 rvs complex [cytoplasm]. r_1473_2_rvs_complex_formation, no gene assigned.
- KLMA_60074_folding [cell envelope] => r 1473 3 fwd complex [cytoplasm]. r_1473_3_fwd_complex_formation, no gene assigned.
- KLMA_60074_folding [cell envelope] => r 1473 3 rvs complex [cytoplasm]. r_1473_3_rvs_complex_formation, no gene assigned.
- KLMA_10394_folding [cell envelope] => r 1473 5 fwd complex [cytoplasm]. r_1473_5_fwd_complex_formation, no gene assigned.
- KLMA_10394_folding [cell envelope] => r 1473 5 rvs complex [cytoplasm]. r_1473_5_rvs_complex_formation, no gene assigned.
- KLMA_10071_folding [cell envelope] => r 1473 6 fwd complex [cytoplasm]. r_1473_6_fwd_complex_formation, no gene assigned.
- KLMA_10071_folding [cell envelope] => r 1473 6 rvs complex [cytoplasm]. r_1473_6_rvs_complex_formation, no gene assigned.
- KLMA_80054_folding [cell envelope] => r 1473 7 fwd complex [cytoplasm]. r_1473_7_fwd_complex_formation, no gene assigned.
- KLMA_80054_folding [cell envelope] => r 1473 7 rvs complex [cytoplasm]. r_1473_7_rvs_complex_formation, no gene assigned.
- KLMA_30073_folding [cell envelope] => r 1474 15 fwd complex [cytoplasm]. r_1474_15_fwd_complex_formation, no gene assigned.
- KLMA_30073_folding [cell envelope] => r 1474 15 rvs complex [cytoplasm]. r_1474_15_rvs_complex_formation, no gene assigned.
- KLMA_50232_folding [cell envelope] => r 1474 18 fwd complex [cytoplasm]. r_1474_18_fwd_complex_formation, no gene assigned.
- KLMA_50232_folding [cell envelope] => r 1474 18 rvs complex [cytoplasm]. r_1474_18_rvs_complex_formation, no gene assigned.
- KLMA_10532_folding [cell envelope] => r 1474 19 fwd complex [cytoplasm]. r_1474_19_fwd_complex_formation, no gene assigned.
- KLMA_10532_folding [cell envelope] => r 1474 19 rvs complex [cytoplasm]. r_1474_19_rvs_complex_formation, no gene assigned.
- KLMA_40123_folding [cell envelope] => r 1474 2 fwd complex [cytoplasm]. r_1474_2_fwd_complex_formation, no gene assigned.
- KLMA_40123_folding [cell envelope] => r 1474 2 rvs complex [cytoplasm]. r_1474_2_rvs_complex_formation, no gene assigned.
- KLMA_60074_folding [cell envelope] => r 1474 3 fwd complex [cytoplasm]. r_1474_3_fwd_complex_formation, no gene assigned.
- KLMA_60074_folding [cell envelope] => r 1474 3 rvs complex [cytoplasm]. r_1474_3_rvs_complex_formation, no gene assigned.
- KLMA_10394_folding [cell envelope] => r 1474 5 fwd complex [cytoplasm]. r_1474_5_fwd_complex_formation, no gene assigned.
- KLMA_10394_folding [cell envelope] => r 1474 5 rvs complex [cytoplasm]. r_1474_5_rvs_complex_formation, no gene assigned.
- KLMA_10071_folding [cell envelope] => r 1474 6 fwd complex [cytoplasm]. r_1474_6_fwd_complex_formation, no gene assigned.
- KLMA_10071_folding [cell envelope] => r 1474 6 rvs complex [cytoplasm]. r_1474_6_rvs_complex_formation, no gene assigned.
- KLMA_80054_folding [cell envelope] => r 1474 7 fwd complex [cytoplasm]. r_1474_7_fwd_complex_formation, no gene assigned.
- KLMA_80054_folding [cell envelope] => r 1474 7 rvs complex [cytoplasm]. r_1474_7_rvs_complex_formation, no gene assigned.
- KLMA_30073_folding [cell envelope] => r 1475 15 fwd complex [cytoplasm]. r_1475_15_fwd_complex_formation, no gene assigned.
- KLMA_30073_folding [cell envelope] => r 1475 15 rvs complex [cytoplasm]. r_1475_15_rvs_complex_formation, no gene assigned.
- KLMA_50233_folding [cell envelope] => r 1475 16 fwd complex [cytoplasm]. r_1475_16_fwd_complex_formation, no gene assigned.
- KLMA_50233_folding [cell envelope] => r 1475 16 rvs complex [cytoplasm]. r_1475_16_rvs_complex_formation, no gene assigned.
- KLMA_50232_folding [cell envelope] => r 1475 17 fwd complex [cytoplasm]. r_1475_17_fwd_complex_formation, no gene assigned.
- KLMA_50232_folding [cell envelope] => r 1475 17 rvs complex [cytoplasm]. r_1475_17_rvs_complex_formation, no gene assigned.
- KLMA_10532_folding [cell envelope] => r 1475 18 fwd complex [cytoplasm]. r_1475_18_fwd_complex_formation, no gene assigned.
- KLMA_10532_folding [cell envelope] => r 1475 18 rvs complex [cytoplasm]. r_1475_18_rvs_complex_formation, no gene assigned.
- KLMA_80174_folding [cell envelope] => r 1475 1 fwd complex [cytoplasm]. r_1475_1_fwd_complex_formation, no gene assigned.
- KLMA_80174_folding [cell envelope] => r 1475 1 rvs complex [cytoplasm]. r_1475_1_rvs_complex_formation, no gene assigned.
- KLMA_40123_folding [cell envelope] => r 1475 2 fwd complex [cytoplasm]. r_1475_2_fwd_complex_formation, no gene assigned.
- KLMA_40123_folding [cell envelope] => r 1475 2 rvs complex [cytoplasm]. r_1475_2_rvs_complex_formation, no gene assigned.
- KLMA_60074_folding [cell envelope] => r 1475 3 fwd complex [cytoplasm]. r_1475_3_fwd_complex_formation, no gene assigned.
- KLMA_60074_folding [cell envelope] => r 1475 3 rvs complex [cytoplasm]. r_1475_3_rvs_complex_formation, no gene assigned.
- KLMA_10789_folding [cell envelope] => r 1475 4 fwd complex [cytoplasm]. r_1475_4_fwd_complex_formation, no gene assigned.
- KLMA_10789_folding [cell envelope] => r 1475 4 rvs complex [cytoplasm]. r_1475_4_rvs_complex_formation, no gene assigned.
- KLMA_10394_folding [cell envelope] => r 1475 5 fwd complex [cytoplasm]. r_1475_5_fwd_complex_formation, no gene assigned.
- KLMA_10394_folding [cell envelope] => r 1475 5 rvs complex [cytoplasm]. r_1475_5_rvs_complex_formation, no gene assigned.
- KLMA_10071_folding [cell envelope] => r 1475 6 fwd complex [cytoplasm]. r_1475_6_fwd_complex_formation, no gene assigned.
- KLMA_10071_folding [cell envelope] => r 1475 6 rvs complex [cytoplasm]. r_1475_6_rvs_complex_formation, no gene assigned.
- KLMA_80054_folding [cell envelope] => r 1475 7 fwd complex [cytoplasm]. r_1475_7_fwd_complex_formation, no gene assigned.
- KLMA_80054_folding [cell envelope] => r 1475 7 rvs complex [cytoplasm]. r_1475_7_rvs_complex_formation, no gene assigned.
- KLMA_40084_folding [cell envelope] => r 1477 1 fwd complex [cytoplasm]. r_1477_1_fwd_complex_formation, no gene assigned.
- KLMA_40084_folding [cell envelope] => r 1477 1 rvs complex [cytoplasm]. r_1477_1_rvs_complex_formation, no gene assigned.
- KLMA_50139_folding [cell envelope] => r 1477 2 fwd complex [cytoplasm]. r_1477_2_fwd_complex_formation, no gene assigned.
- KLMA_50139_folding [cell envelope] => r 1477 2 rvs complex [cytoplasm]. r_1477_2_rvs_complex_formation, no gene assigned.
- KLMA_50233_folding [cell envelope] => r 1478 19 fwd complex [cytoplasm]. r_1478_19_fwd_complex_formation, no gene assigned.
- KLMA_50233_folding [cell envelope] => r 1478 19 rvs complex [cytoplasm]. r_1478_19_rvs_complex_formation, no gene assigned.
- KLMA_80174_folding [cell envelope] => r 1478 1 fwd complex [cytoplasm]. r_1478_1_fwd_complex_formation, no gene assigned.
- KLMA_80174_folding [cell envelope] => r 1478 1 rvs complex [cytoplasm]. r_1478_1_rvs_complex_formation, no gene assigned.
- KLMA_40084_folding [cell envelope] => r 1478 28 fwd complex [cytoplasm]. r_1478_28_fwd_complex_formation, no gene assigned.
- KLMA_40084_folding [cell envelope] => r 1478 28 rvs complex [cytoplasm]. r_1478_28_rvs_complex_formation, no gene assigned.
- KLMA_50139_folding [cell envelope] => r 1478 29 fwd complex [cytoplasm]. r_1478_29_fwd_complex_formation, no gene assigned.
- KLMA_50139_folding [cell envelope] => r 1478 29 rvs complex [cytoplasm]. r_1478_29_rvs_complex_formation, no gene assigned.
- KLMA_10789_folding [cell envelope] => r 1478 4 fwd complex [cytoplasm]. r_1478_4_fwd_complex_formation, no gene assigned.
- KLMA_10789_folding [cell envelope] => r 1478 4 rvs complex [cytoplasm]. r_1478_4_rvs_complex_formation, no gene assigned.
- KLMA_50233_folding [cell envelope] => r 1479 15 fwd complex [cytoplasm]. r_1479_15_fwd_complex_formation, no gene assigned.
- KLMA_50233_folding [cell envelope] => r 1479 15 rvs complex [cytoplasm]. r_1479_15_rvs_complex_formation, no gene assigned.
- KLMA_20151_folding [cell envelope] => r 1479 19 fwd complex [cytoplasm]. r_1479_19_fwd_complex_formation, no gene assigned.
- KLMA_20151_folding [cell envelope] => r 1479 19 rvs complex [cytoplasm]. r_1479_19_rvs_complex_formation, no gene assigned.
- KLMA_80174_folding [cell envelope] => r 1479 1 fwd complex [cytoplasm]. r_1479_1_fwd_complex_formation, no gene assigned.
- KLMA_80174_folding [cell envelope] => r 1479 1 rvs complex [cytoplasm]. r_1479_1_rvs_complex_formation, no gene assigned.
- KLMA_40084_folding [cell envelope] => r 1479 20 fwd complex [cytoplasm]. r_1479_20_fwd_complex_formation, no gene assigned.
- KLMA_40084_folding [cell envelope] => r 1479 20 rvs complex [cytoplasm]. r_1479_20_rvs_complex_formation, no gene assigned.
- KLMA_50139_folding [cell envelope] => r 1479 21 fwd complex [cytoplasm]. r_1479_21_fwd_complex_formation, no gene assigned.
- KLMA_50139_folding [cell envelope] => r 1479 21 rvs complex [cytoplasm]. r_1479_21_rvs_complex_formation, no gene assigned.
- KLMA_10789_folding [cell envelope] => r 1479 6 fwd complex [cytoplasm]. r_1479_6_fwd_complex_formation, no gene assigned.
- KLMA_10789_folding [cell envelope] => r 1479 6 rvs complex [cytoplasm]. r_1479_6_rvs_complex_formation, no gene assigned.
- KLMA_80068_folding [cell envelope] => r 1480 10 fwd complex [cytoplasm]. r_1480_10_fwd_complex_formation, no gene assigned.
- KLMA_80068_folding [cell envelope] => r 1480 10 rvs complex [cytoplasm]. r_1480_10_rvs_complex_formation, no gene assigned.
- KLMA_70354_folding [cell envelope] => r 1480 1 fwd complex [cytoplasm]. r_1480_1_fwd_complex_formation, no gene assigned.
- KLMA_70354_folding [cell envelope] => r 1480 1 rvs complex [cytoplasm]. r_1480_1_rvs_complex_formation, no gene assigned.
- KLMA_60531_folding [cell envelope] => r 1480 2 fwd complex [cytoplasm]. r_1480_2_fwd_complex_formation, no gene assigned.
- KLMA_60531_folding [cell envelope] => r 1480 2 rvs complex [cytoplasm]. r_1480_2_rvs_complex_formation, no gene assigned.
- KLMA_60041_folding [cell envelope] => r 1480 4 fwd complex [cytoplasm]. r_1480_4_fwd_complex_formation, no gene assigned.
- KLMA_60041_folding [cell envelope] => r 1480 4 rvs complex [cytoplasm]. r_1480_4_rvs_complex_formation, no gene assigned.
- KLMA_30093_folding [cell envelope] => r 1480 5 fwd complex [cytoplasm]. r_1480_5_fwd_complex_formation, no gene assigned.
- KLMA_30093_folding [cell envelope] => r 1480 5 rvs complex [cytoplasm]. r_1480_5_rvs_complex_formation, no gene assigned.
- KLMA_20795_folding [cell envelope] => r 1480 6 fwd complex [cytoplasm]. r_1480_6_fwd_complex_formation, no gene assigned.
- KLMA_20795_folding [cell envelope] => r 1480 6 rvs complex [cytoplasm]. r_1480_6_rvs_complex_formation, no gene assigned.
- KLMA_20485_folding [cell envelope] => r 1480 7 fwd complex [cytoplasm]. r_1480_7_fwd_complex_formation, no gene assigned.
- KLMA_20485_folding [cell envelope] => r 1480 7 rvs complex [cytoplasm]. r_1480_7_rvs_complex_formation, no gene assigned.
- KLMA_50433_folding [cell envelope] => r 1480 8 fwd complex [cytoplasm]. r_1480_8_fwd_complex_formation, no gene assigned.
- KLMA_50433_folding [cell envelope] => r 1480 8 rvs complex [cytoplasm]. r_1480_8_rvs_complex_formation, no gene assigned.
- KLMA_40084_folding [cell envelope] => r 1481 1 fwd complex [cytoplasm]. r_1481_1_fwd_complex_formation, no gene assigned.
- KLMA_40084_folding [cell envelope] => r 1481 1 rvs complex [cytoplasm]. r_1481_1_rvs_complex_formation, no gene assigned.
- KLMA_50139_folding [cell envelope] => r 1481 2 fwd complex [cytoplasm]. r_1481_2_fwd_complex_formation, no gene assigned.
- KLMA_50139_folding [cell envelope] => r 1481 2 rvs complex [cytoplasm]. r_1481_2_rvs_complex_formation, no gene assigned.
- KLMA_70354_folding [cell envelope] => r 1482 1 fwd complex [cytoplasm]. r_1482_1_fwd_complex_formation, no gene assigned.
- KLMA_70354_folding [cell envelope] => r 1482 1 rvs complex [cytoplasm]. r_1482_1_rvs_complex_formation, no gene assigned.
- KLMA_60531_folding [cell envelope] => r 1482 2 fwd complex [cytoplasm]. r_1482_2_fwd_complex_formation, no gene assigned.
- KLMA_60531_folding [cell envelope] => r 1482 2 rvs complex [cytoplasm]. r_1482_2_rvs_complex_formation, no gene assigned.
- KLMA_60041_folding [cell envelope] => r 1482 3 fwd complex [cytoplasm]. r_1482_3_fwd_complex_formation, no gene assigned.
- KLMA_60041_folding [cell envelope] => r 1482 3 rvs complex [cytoplasm]. r_1482_3_rvs_complex_formation, no gene assigned.
- KLMA_30093_folding [cell envelope] => r 1482 4 fwd complex [cytoplasm]. r_1482_4_fwd_complex_formation, no gene assigned.
- KLMA_30093_folding [cell envelope] => r 1482 4 rvs complex [cytoplasm]. r_1482_4_rvs_complex_formation, no gene assigned.
- KLMA_20795_folding [cell envelope] => r 1482 5 fwd complex [cytoplasm]. r_1482_5_fwd_complex_formation, no gene assigned.
- KLMA_20795_folding [cell envelope] => r 1482 5 rvs complex [cytoplasm]. r_1482_5_rvs_complex_formation, no gene assigned.
- KLMA_20485_folding [cell envelope] => r 1482 6 fwd complex [cytoplasm]. r_1482_6_fwd_complex_formation, no gene assigned.
- KLMA_20485_folding [cell envelope] => r 1482 6 rvs complex [cytoplasm]. r_1482_6_rvs_complex_formation, no gene assigned.
- KLMA_50433_folding [cell envelope] => r 1482 7 fwd complex [cytoplasm]. r_1482_7_fwd_complex_formation, no gene assigned.
- KLMA_50433_folding [cell envelope] => r 1482 7 rvs complex [cytoplasm]. r_1482_7_rvs_complex_formation, no gene assigned.
- KLMA_80068_folding [cell envelope] => r 1482 8 fwd complex [cytoplasm]. r_1482_8_fwd_complex_formation, no gene assigned.
- KLMA_80068_folding [cell envelope] => r 1482 8 rvs complex [cytoplasm]. r_1482_8_rvs_complex_formation, no gene assigned.
- KLMA_70354_folding [cell envelope] => r 1483 1 fwd complex [cytoplasm]. r_1483_1_fwd_complex_formation, no gene assigned.
- KLMA_70354_folding [cell envelope] => r 1483 1 rvs complex [cytoplasm]. r_1483_1_rvs_complex_formation, no gene assigned.
- KLMA_60531_folding [cell envelope] => r 1483 2 fwd complex [cytoplasm]. r_1483_2_fwd_complex_formation, no gene assigned.
- KLMA_60531_folding [cell envelope] => r 1483 2 rvs complex [cytoplasm]. r_1483_2_rvs_complex_formation, no gene assigned.
- KLMA_60041_folding [cell envelope] => r 1483 3 fwd complex [cytoplasm]. r_1483_3_fwd_complex_formation, no gene assigned.
- KLMA_60041_folding [cell envelope] => r 1483 3 rvs complex [cytoplasm]. r_1483_3_rvs_complex_formation, no gene assigned.
- KLMA_30093_folding [cell envelope] => r 1483 4 fwd complex [cytoplasm]. r_1483_4_fwd_complex_formation, no gene assigned.
- KLMA_30093_folding [cell envelope] => r 1483 4 rvs complex [cytoplasm]. r_1483_4_rvs_complex_formation, no gene assigned.
- KLMA_20795_folding [cell envelope] => r 1483 5 fwd complex [cytoplasm]. r_1483_5_fwd_complex_formation, no gene assigned.
- KLMA_20795_folding [cell envelope] => r 1483 5 rvs complex [cytoplasm]. r_1483_5_rvs_complex_formation, no gene assigned.
- KLMA_20485_folding [cell envelope] => r 1483 6 fwd complex [cytoplasm]. r_1483_6_fwd_complex_formation, no gene assigned.
- KLMA_20485_folding [cell envelope] => r 1483 6 rvs complex [cytoplasm]. r_1483_6_rvs_complex_formation, no gene assigned.
- KLMA_50433_folding [cell envelope] => r 1483 7 fwd complex [cytoplasm]. r_1483_7_fwd_complex_formation, no gene assigned.
- KLMA_50433_folding [cell envelope] => r 1483 7 rvs complex [cytoplasm]. r_1483_7_rvs_complex_formation, no gene assigned.
- KLMA_80068_folding [cell envelope] => r 1483 8 fwd complex [cytoplasm]. r_1483_8_fwd_complex_formation, no gene assigned.
- KLMA_80068_folding [cell envelope] => r 1483 8 rvs complex [cytoplasm]. r_1483_8_rvs_complex_formation, no gene assigned.
- KLMA_40084_folding [cell envelope] => r 1484 1 fwd complex [cytoplasm]. r_1484_1_fwd_complex_formation, no gene assigned.
- KLMA_40084_folding [cell envelope] => r 1484 1 rvs complex [cytoplasm]. r_1484_1_rvs_complex_formation, no gene assigned.
- KLMA_50139_folding [cell envelope] => r 1484 2 fwd complex [cytoplasm]. r_1484_2_fwd_complex_formation, no gene assigned.
- KLMA_50139_folding [cell envelope] => r 1484 2 rvs complex [cytoplasm]. r_1484_2_rvs_complex_formation, no gene assigned.
- KLMA_70354_folding [cell envelope] => r 1485 1 fwd complex [cytoplasm]. r_1485_1_fwd_complex_formation, no gene assigned.
- KLMA_70354_folding [cell envelope] => r 1485 1 rvs complex [cytoplasm]. r_1485_1_rvs_complex_formation, no gene assigned.
- KLMA_60531_folding [cell envelope] => r 1485 2 fwd complex [cytoplasm]. r_1485_2_fwd_complex_formation, no gene assigned.
- KLMA_60531_folding [cell envelope] => r 1485 2 rvs complex [cytoplasm]. r_1485_2_rvs_complex_formation, no gene assigned.
- KLMA_30093_folding [cell envelope] => r 1485 3 fwd complex [cytoplasm]. r_1485_3_fwd_complex_formation, no gene assigned.
- KLMA_30093_folding [cell envelope] => r 1485 3 rvs complex [cytoplasm]. r_1485_3_rvs_complex_formation, no gene assigned.
- KLMA_20795_folding [cell envelope] => r 1485 4 fwd complex [cytoplasm]. r_1485_4_fwd_complex_formation, no gene assigned.
- KLMA_20795_folding [cell envelope] => r 1485 4 rvs complex [cytoplasm]. r_1485_4_rvs_complex_formation, no gene assigned.
- KLMA_50433_folding [cell envelope] => r 1485 5 fwd complex [cytoplasm]. r_1485_5_fwd_complex_formation, no gene assigned.
- KLMA_50433_folding [cell envelope] => r 1485 5 rvs complex [cytoplasm]. r_1485_5_rvs_complex_formation, no gene assigned.
- KLMA_80068_folding [cell envelope] => r 1485 6 fwd complex [cytoplasm]. r_1485_6_fwd_complex_formation, no gene assigned.
- KLMA_80068_folding [cell envelope] => r 1485 6 rvs complex [cytoplasm]. r_1485_6_rvs_complex_formation, no gene assigned.
- KLMA_70354_folding [cell envelope] => r 1486 1 fwd complex [cytoplasm]. r_1486_1_fwd_complex_formation, no gene assigned.
- KLMA_70354_folding [cell envelope] => r 1486 1 rvs complex [cytoplasm]. r_1486_1_rvs_complex_formation, no gene assigned.
- KLMA_60531_folding [cell envelope] => r 1486 2 fwd complex [cytoplasm]. r_1486_2_fwd_complex_formation, no gene assigned.
- KLMA_60531_folding [cell envelope] => r 1486 2 rvs complex [cytoplasm]. r_1486_2_rvs_complex_formation, no gene assigned.
- KLMA_30093_folding [cell envelope] => r 1486 3 fwd complex [cytoplasm]. r_1486_3_fwd_complex_formation, no gene assigned.
- KLMA_30093_folding [cell envelope] => r 1486 3 rvs complex [cytoplasm]. r_1486_3_rvs_complex_formation, no gene assigned.
- KLMA_20795_folding [cell envelope] => r 1486 4 fwd complex [cytoplasm]. r_1486_4_fwd_complex_formation, no gene assigned.
- KLMA_20795_folding [cell envelope] => r 1486 4 rvs complex [cytoplasm]. r_1486_4_rvs_complex_formation, no gene assigned.
- KLMA_50433_folding [cell envelope] => r 1486 5 fwd complex [cytoplasm]. r_1486_5_fwd_complex_formation, no gene assigned.
- KLMA_50433_folding [cell envelope] => r 1486 5 rvs complex [cytoplasm]. r_1486_5_rvs_complex_formation, no gene assigned.
- KLMA_80068_folding [cell envelope] => r 1486 6 fwd complex [cytoplasm]. r_1486_6_fwd_complex_formation, no gene assigned.
- KLMA_80068_folding [cell envelope] => r 1486 6 rvs complex [cytoplasm]. r_1486_6_rvs_complex_formation, no gene assigned.
- KLMA_80071_folding [cell envelope] => r 1488 1 fwd complex [cytoplasm]. r_1488_1_fwd_complex_formation, no gene assigned.
- KLMA_80071_folding [cell envelope] => r 1488 1 rvs complex [cytoplasm]. r_1488_1_rvs_complex_formation, no gene assigned.
- KLMA_40096_folding [cell envelope] => r 1488 2 fwd complex [cytoplasm]. r_1488_2_fwd_complex_formation, no gene assigned.
- KLMA_40096_folding [cell envelope] => r 1488 2 rvs complex [cytoplasm]. r_1488_2_rvs_complex_formation, no gene assigned.
- KLMA_20544_folding [cell envelope] => r 1488 3 fwd complex [cytoplasm]. r_1488_3_fwd_complex_formation, no gene assigned.
- KLMA_20544_folding [cell envelope] => r 1488 3 rvs complex [cytoplasm]. r_1488_3_rvs_complex_formation, no gene assigned.
- KLMA_80174_folding [cell envelope] => r 1489 1 complex [cytoplasm]. r_1489_1_complex_formation, no gene assigned.
- KLMA_50233_folding [cell envelope] => r 1489 15 complex [cytoplasm]. r_1489_15_complex_formation, no gene assigned.
- KLMA_40096_folding [cell envelope] => r 1489 17 complex [cytoplasm]. r_1489_17_complex_formation, no gene assigned.
- KLMA_20544_folding [cell envelope] => r 1489 18 complex [cytoplasm]. r_1489_18_complex_formation, no gene assigned.
- KLMA_20151_folding [cell envelope] => r 1489 19 complex [cytoplasm]. r_1489_19_complex_formation, no gene assigned.
- KLMA_40084_folding [cell envelope] => r 1489 20 complex [cytoplasm]. r_1489_20_complex_formation, no gene assigned.
- KLMA_50139_folding [cell envelope] => r 1489 21 complex [cytoplasm]. r_1489_21_complex_formation, no gene assigned.
- KLMA_10789_folding [cell envelope] => r 1489 6 complex [cytoplasm]. r_1489_6_complex_formation, no gene assigned.
- KLMA_80071_folding [cell envelope] => r 1489 8 complex [cytoplasm]. r_1489_8_complex_formation, no gene assigned.
- KLMA_80071_folding [cell envelope] => r 1490 10 fwd complex [cytoplasm]. r_1490_10_fwd_complex_formation, no gene assigned.
- KLMA_80071_folding [cell envelope] => r 1490 10 rvs complex [cytoplasm]. r_1490_10_rvs_complex_formation, no gene assigned.
- KLMA_10009_folding [cell envelope] => r 1490 11 rvs complex [cytoplasm]. r_1490_11_rvs_complex_formation, no gene assigned.